Organism: Saccharomyces cerevisiae S288C
Source: YMDB

Reactions of these enzymes among the pathway's metabolites
1. PA(10:0/14:1(11Z)) + Hydrogen Ion + Cytidine triphosphate => Pyrophosphate + CDP-DG(10:0/14:1(11Z)); enzyme: Phosphatidate cytidylyltransferase (CDS1), Phosphatidate cytidylyltransferase, mitochondrial (TAM41)
2. CDP-DG(10:0/14:1(11Z)) + Glycerol 3-phosphate => PGP(16:0/16:0) + Hydrogen Ion + Cytidine monophosphate; enzyme: CDP-diacylglycerol--glycerol-3-phosphate 3-phosphatidyltransferase (PGS1)
3. PGP(16:0/16:0) + water => phosphate + PG(16:0/16:0); enzyme: Phosphatidylglycerophosphatase GEP4, mitochondrial (GEP4)
4. PG(16:0/16:0) + CDP-DG(15:1(9Z)/27:1(9Z)) => Cytidine monophosphate + Hydrogen Ion + CL(10:0/14:1(11Z)/15:1(9Z)/27:1(9Z)); enzyme: Cardiolipin synthase (CRD1)
5. CL(10:0/14:1(11Z)/15:1(9Z)/27:1(9Z)) => 1-MLCL(0:0/16:0/16:0/16:0); enzyme: Cld1p (N1P9W4)
6. 2-MLCL(16:0/16:0/16:0/0:0) => CL(10:0/14:1(11Z)/15:1(9Z)/27:1(9Z)); enzyme: Taz1p (N1NWI7)

Proteins
Probable 1-acyl-sn-glycerol-3-phosphate acyltransferase (SLC1, YDL052C, P33333); Glycerol-3-phosphate O-acyltransferase 1 (GPT1, YBL011W, P32784); Glycerol-3-phosphate O-acyltransferase 2 (GPT2, YKR067W, P36148); Lysophospholipid acyltransferase (ALE1, YOR175C, Q08548); CDP-diacylglycerol--glycerol-3-phosphate 3-phosphatidyltransferase (PGS1, YCL004W, P25578); Phosphatidate cytidylyltransferase (CDS1, YBR029C, P38221); Cardiolipin synthase (CRD1, YDL142C, Q07560); Lipase 5 (TGL5, YOR081C, Q12043); Lipase 4 (TGL4, YKR089C, P36165); Phosphatidylglycerophosphatase GEP4, mitochondrial (GEP4, YHR100C, P38812); Taz1p (N1NWI7); Cld1p (N1P9W4); Mitochondrial distribution and morphology protein 35 (MDM35, YKL053C-A, O60200); Mitochondrial distribution and morphology protein 10 (MDM10, YAL010C, P18409); Maintenance of mitochondrial morphology protein 1 (MMM1, YLL006W, P41800); Mitochondrial distribution and morphology protein 34 (MDM34, YGL219C, P53083); Phosphatidate cytidylyltransferase, mitochondrial (TAM41, YGR046W, P53230); Protein UPS1, mitochondrial (UPS1, YLR193C, Q05776); Lysophosphatidic acid:oleoyl-CoA acyltransferase 1 (LOA1, YPR139C, Q06508); Mitochondrial distribution and morphology protein 12 (MDM12, YOL009C, Q92328)

Metabolites
Coenzyme A; Glycerol 3-phosphate; Pyrophosphate; LPA(16:0/0:0); Cytidine triphosphate; Palmityl-CoA; Dihydroxyacetone phosphate; Cytidine monophosphate; NADPH; NADP; hexadec-2-enoyl-CoA; palmitoyl-CoA; hydron; water; phosphate; PA(16:0/16:1(9Z)); CL(10:0/14:1(11Z)/15:1(9Z)/27:1(9Z)); 1-MLCL(0:0/16:0/16:0/16:0); 2-MLCL(16:0/16:0/16:0/0:0); CDP-DG(10:0/14:1(11Z)); CDP-DG(15:1(9Z)/27:1(9Z)); PA(10:0/14:1(11Z)); PGP(16:0/16:0); PG(16:0/16:0); Glycerone phosphate

Pathway: Cardiolipin Biosynthesis CL(10:0/14:1(11Z)/15:1(9Z)/27:1(9Z)) (PW004322)